A KEGG organism pathway
Organism: Salmonella enterica subsp. enterica serovar Pullorum (Prokaryotes > Bacteria > Enterobacteria > Salmonella)
The steps and any description are KEGG's general ones. This genome's genes are matched to them by orthology.

Reactions:
1-Hydroxymethylnaphthalene => 1-Naphthaldehyde. 1-Hydroxymethylnaphthalene + NAD+ <=> 1-Naphthaldehyde + NADH + H+ (R06917, EC 1.1.1.1). Catalysed by S-(hydroxymethyl)glutathione dehydrogenase / alcohol dehydrogenase: I137_06510; acetaldehyde dehydrogenase / alcohol dehydrogenase: I137_07055; alcohol dehydrogenase, propanol-preferring: adhP (I137_06385); alcohol dehydrogenase: I137_17400.
(2-Naphthyl)methanol => 2-Naphthaldehyde. (2-Naphthyl)methanol + NAD+ <=> 2-Naphthaldehyde + NADH + H+ (R06927, EC 1.1.1.1). Catalysed by S-(hydroxymethyl)glutathione dehydrogenase / alcohol dehydrogenase: I137_06510; acetaldehyde dehydrogenase / alcohol dehydrogenase: I137_07055; alcohol dehydrogenase, propanol-preferring: adhP; alcohol dehydrogenase: I137_17400.

Name of this pathway: Naphthalene degradation - Salmonella enterica subsp. enterica serovar Pullorum
KEGG pathway seep00626
Class: Metabolism > Xenobiotics biodegradation and metabolism
